Cardiolipin Biosynthesis CL(i-12:0/a-25:0/i-17:0/i-17:0) (SMP0050946, PW051854)

Organism: Homo sapiens
Category: Disease

Summary:
Cardiolipin (CL) is an important component of the inner mitochondrial membrane where it constitutes about 20% of the total lipid composition. It is essential for the optimal function of numerous enzymes that are involved in mitochondrial energy metabolism. (Wikipedia) Cardiolipin biosynthesis occurs mainly in the mitochondria, but there also exists an alternative synthesis route for CDP-diacylglycerol that takes place in the endoplasmic reticulum. This second route may supplement this pathway. All membrane-localized enzymes are coloured dark green in the image. First, dihydroxyacetone phosphate (or glycerone phosphate) from glycolysis is used by the cytosolic enzyme glycerol-3-phosphate dehydrogenase [NAD(+)] to synthesize sn-glycerol 3-phosphate. Second, the mitochondrial outer membrane enzyme glycerol-3-phosphate acyltransferase esterifies an acyl-group to the sn-1 position of sn-glycerol 3-phosphate to form 1-acyl-sn-glycerol 3-phosphate (lysophosphatidic acid or LPA). Third, the enzyme 1-acyl-sn-glycerol-3-phosphate acyltransferase converts LPA into phosphatidic acid (PA or 1,2-diacyl-sn-glycerol 3-phosphate) by esterifying an acyl-group to the sn-2 position of the glycerol backbone. PA is then transferred to the inner mitochondrial membrane to continue cardiolipin synthesis. Fourth, magnesium-dependent phosphatidate cytidylyltransferase catalyzes the conversion of PA into CDP-diacylglycerol. Fifth, CDP-diacylglycerol--glycerol-3-phosphate 3-phosphatidyltransferase synthesizes phosphatidylglycerophosphate (PGP). Sixth, phosphatidylglycerophosphatase and protein-tyrosine phosphatase dephosphorylates PGP to form phosphatidylglycerol (PG). Last, cardiolipin synthase catalyzes the synthesis of cardiolipin by transferring a phosphatidyl group from a second CDP-diacylglycerol to PG. It requires a divalent metal cation cofactor. Newly synthesized cardiolipins undergo remodeling, a process carried out by the enzyme tafazzin. A mutated tafazzin gene disrupts this post-synthetic remodeling and causes Barth syndrome (BTHS), an X-linked human disease (PMID: 16973164). BTHS patients seem to lack acyl specificity and consequently, many potential cardiolipin species can exist (PMID: 16226238).

Proteins:
Phosphatidate cytidylyltransferase 2 (CDS2, O95674); Cardiolipin synthase (CRLS1, Q9UJA2); CDP-diacylglycerol--glycerol-3-phosphate 3-phosphatidyltransferase, mitochondrial (PGS1, Q32NB8); Glycerol-3-phosphate acyltransferase 1, mitochondrial (GPAM, Q9HCL2); Glycerol-3-phosphate dehydrogenase [NAD(+)], cytoplasmic (GPD1, P21695); Phosphatidylglycerophosphatase and protein-tyrosine phosphatase 1 (PTPMT1, Q8WUK0); 1-acyl-sn-glycerol-3-phosphate acyltransferase epsilon (AGPAT5, Q9NUQ2)

Metabolites:
Anteisopentacosanoyl-CoA; CDP-DG(i-12:0/a-25:0); CDP-DG(i-17:0/i-17:0); CL(i-12:0/a-25:0/i-17:0/i-17:0); Coenzyme A; Cytidine monophosphate; Cytidine triphosphate; Dihydroxyacetone phosphate; Glycerol 3-phosphate; Hydrogen Ion; Isododecanoyl-CoA; LPA(i-12:0/0:0); NAD; NADH; PA(i-12:0/a-25:0); PG(i-12:0/a-25:0); PGP(i-12:0/a-25:0); Phosphate; Pyrophosphate; Water

Reactions:
1. NADH + Dihydroxyacetone phosphate + Hydrogen Ion => NAD + Glycerol 3-phosphate; catalyst: Glycerol-3-phosphate dehydrogenase [NAD(+)], cytoplasmic (GPD1)
2. Isododecanoyl-CoA + Glycerol 3-phosphate => Coenzyme A + LPA(i-12:0/0:0); catalyst: Glycerol-3-phosphate acyltransferase 1, mitochondrial (GPAM)
3. LPA(i-12:0/0:0) + Anteisopentacosanoyl-CoA => Coenzyme A + PA(i-12:0/a-25:0); catalyst: 1-acyl-sn-glycerol-3-phosphate acyltransferase epsilon (AGPAT5)
4. PA(i-12:0/a-25:0) + Cytidine triphosphate => CDP-DG(i-12:0/a-25:0) + Pyrophosphate; catalyst: Phosphatidate cytidylyltransferase 2 (CDS2); EC 2.7.7.41
5. CDP-DG(i-12:0/a-25:0) + Glycerol 3-phosphate => Cytidine monophosphate + PGP(i-12:0/a-25:0); catalyst: CDP-diacylglycerol--glycerol-3-phosphate 3-phosphatidyltransferase, mitochondrial (PGS1); EC 2.7.8.5
6. Water + PGP(i-12:0/a-25:0) => PG(i-12:0/a-25:0) + Phosphate; catalyst: Phosphatidylglycerophosphatase and protein-tyrosine phosphatase 1 (PTPMT1)
7. PG(i-12:0/a-25:0) + CDP-DG(i-17:0/i-17:0) => Cytidine monophosphate + CL(i-12:0/a-25:0/i-17:0/i-17:0); catalyst: Cardiolipin synthase (CRLS1)

Linked pathways:
Glycolysis via Dihydroxyacetone phosphate

References:
PMID 16678169, PMID 21173190, PMID 22409430, PMID 18238778, PMID 16460752, PMID 24549054, PMID 7772607, PMID 14702039, PMID 17974005